A KEGG organism pathway
Organism: Streptococcus pseudoporcinus (Prokaryotes > Bacteria > Bacilli > Streptococcus)
Genes are placed on KEGG's reference pathway by orthology. The organism may not use every step.

[Reaction sequence 1]
(1) UMP <=> UDP. ATP + UMP <=> ADP + UDP (R00158, EC 2.7.4.22). Catalysed by uridylate kinase: pyrH (NCTC13786_01789).
(2) UDP <=> UTP. ATP + UDP <=> ADP + UTP (R00156, EC 2.7.4.6). Catalysed by nucleoside-diphosphate kinase: ndk (NCTC13786_00383).
(3) UTP => CTP. ATP + UTP + Ammonia <=> ADP + Orthophosphate + CTP (R00571, EC 6.3.4.2). Catalysed by CTP synthase: pyrG (NCTC13786_00844). Alternatively: ATP + UTP + L-Glutamine + H2O <=> ADP + Orthophosphate + CTP + L-Glutamate (R00573, EC 6.3.4.2). Catalysed by CTP synthase: pyrG.
(4) CTP <=> CDP. ATP + CDP <=> ADP + CTP (R00570, EC 2.7.4.6). Catalysed by nucleoside-diphosphate kinase: ndk.

[Reaction sequence 2]
(1) Pantothenate => D-4'-Phosphopantothenate. ATP + Pantothenate <=> ADP + D-4'-Phosphopantothenate (R03018, EC 2.7.1.33). Catalysed by type I pantothenate kinase: coaA (NCTC13786_00263).
(2) D-4'-Phosphopantothenate => (R)-4'-Phosphopantothenoyl-L-cysteine. CTP + D-4'-Phosphopantothenate + L-Cysteine <=> CMP + Diphosphate + (R)-4'-Phosphopantothenoyl-L-cysteine (R04231, EC 6.3.2.5). Catalysed by phosphopantothenate---cysteine ligase (CTP): coaB (NCTC13786_00250).
(3) (R)-4'-Phosphopantothenoyl-L-cysteine => Pantetheine 4'-phosphate. (R)-4'-Phosphopantothenoyl-L-cysteine <=> Pantetheine 4'-phosphate + CO2 (R03269, EC 4.1.1.36). Catalysed by phosphopantothenoylcysteine decarboxylase: coaC (NCTC13786_00251).
(4) Pantetheine 4'-phosphate => Dephospho-CoA. ATP + Pantetheine 4'-phosphate <=> Diphosphate + Dephospho-CoA (R03035, EC 2.7.7.3). Catalysed by pantetheine-phosphate adenylyltransferase: coaD (NCTC13786_00729).
(5) Dephospho-CoA => CoA. ATP + Dephospho-CoA <=> ADP + CoA (R00130, EC 2.7.1.24). Catalysed by dephospho-CoA kinase: coaE (NCTC13786_01816).

[Reaction sequence 3]
(1) IMP => N6-(1,2-Dicarboxyethyl)-AMP. GTP + IMP + L-Aspartate <=> GDP + Orthophosphate + N6-(1,2-Dicarboxyethyl)-AMP (R01135, EC 6.3.4.4). Catalysed by adenylosuccinate synthase: purA (NCTC13786_01040).
(2) N6-(1,2-Dicarboxyethyl)-AMP => AMP. N6-(1,2-Dicarboxyethyl)-AMP <=> Fumarate + AMP (R01083, EC 4.3.2.2). Catalysed by adenylosuccinate lyase: purB (NCTC13786_01146).
(3) AMP => ADP. ATP + AMP <=> 2 ADP (R00127, EC 2.7.4.3). Catalysed by adenylate kinase: adk (NCTC13786_01114).
(4) ADP => ATP. ATP + NDP <=> ADP + Nucleoside triphosphate (R00331, EC 2.7.4.6). Catalysed by nucleoside-diphosphate kinase: ndk.

[Reaction sequence 4]
(1) Tetrahydrofolate => 5,10-Methylenetetrahydrofolate. 5,10-Methylenetetrahydrofolate + Glycine + H2O <=> Tetrahydrofolate + L-Serine (R00945, EC 2.1.2.1). Catalysed by glycine hydroxymethyltransferase: glyA (NCTC13786_00193).
(2) 5,10-Methylenetetrahydrofolate <=> 5,10-Methenyltetrahydrofolate. 5,10-Methylenetetrahydrofolate + NADP+ <=> 5,10-Methenyltetrahydrofolate + NADPH (R01220, EC 1.5.1.5). Catalysed by methylenetetrahydrofolate dehydrogenase (NADP+) / methenyltetrahydrofolate cyclohydrolase: folD (NCTC13786_00694).
(3) 5,10-Methenyltetrahydrofolate <=> 10-Formyltetrahydrofolate. 5,10-Methenyltetrahydrofolate + H2O <=> 10-Formyltetrahydrofolate + H+ (R01655, EC 3.5.4.9). Catalysed by methylenetetrahydrofolate dehydrogenase (NADP+) / methenyltetrahydrofolate cyclohydrolase: folD; methenyltetrahydrofolate cyclohydrolase: fchA (NCTC13786_01895).
(4) 10-Formyltetrahydrofolate => Tetrahydrofolate. Tetrahydrofolate + Formate + ATP <=> ADP + Orthophosphate + 10-Formyltetrahydrofolate (R00943, EC 6.3.4.3). Catalysed by formate--tetrahydrofolate ligase: fhs1 (NCTC13786_00248), fhs (NCTC13786_01896).

[Reaction sequence 5 (genes listed for only part of it)]
(1) Malonyl-[acyl-carrier protein] => Malonyl-[acp] methyl ester. Reaction R09543. No gene is listed for this step.
(2) Malonyl-[acp] methyl ester => 3-Ketoglutaryl-[acp] methyl ester. Malonyl-[acp] methyl ester + Malonyl-[acyl-carrier protein] <=> 3-Ketoglutaryl-[acp] methyl ester + CO2 + Acyl-carrier protein (R10115, EC 2.3.1.179). Catalysed by 3-oxoacyl-[acyl-carrier-protein] synthase II: fabF (NCTC13786_01544).
(3) 3-Ketoglutaryl-[acp] methyl ester => 3-Hydroxyglutaryl-[acp] methyl ester. 3-Ketoglutaryl-[acp] methyl ester + NADPH + H+ <=> 3-Hydroxyglutaryl-[acp] methyl ester + NADP+ (R10116, EC 1.1.1.100). Catalysed by 3-oxoacyl-[acyl-carrier protein] reductase: fabG_1 (NCTC13786_01543), fabG_2 (NCTC13786_01772).
(4) 3-Hydroxyglutaryl-[acp] methyl ester => Enoylglutaryl-[acp] methyl ester. 3-Hydroxyglutaryl-[acp] methyl ester <=> Enoylglutaryl-[acp] methyl ester + H2O (R10117, EC 4.2.1.59). Catalysed by 3-hydroxyacyl-[acyl-carrier-protein] dehydratase: fabZ (NCTC13786_01546).
(5) Enoylglutaryl-[acp] methyl ester => Glutaryl-[acp] methyl ester. Reaction R10118. No gene is listed for this step.
(6) Glutaryl-[acp] methyl ester => 3-Ketopimeloyl-[acp] methyl ester. Glutaryl-[acp] methyl ester + Malonyl-[acyl-carrier protein] <=> 3-Ketopimeloyl-[acp] methyl ester + CO2 + Acyl-carrier protein (R10119, EC 2.3.1.179). Catalysed by 3-oxoacyl-[acyl-carrier-protein] synthase II: fabF.
(7) 3-Ketopimeloyl-[acp] methyl ester => 3-Hydroxypimeloyl-[acp] methyl ester. 3-Ketopimeloyl-[acp] methyl ester + NADPH + H+ <=> 3-Hydroxypimeloyl-[acp] methyl ester + NADP+ (R10120, EC 1.1.1.100). Catalysed by 3-oxoacyl-[acyl-carrier protein] reductase: fabG_1, fabG_2.
(8) 3-Hydroxypimeloyl-[acp] methyl ester => Enoylpimeloyl-[acp] methyl ester. 3-Hydroxypimeloyl-[acp] methyl ester <=> Enoylpimeloyl-[acp] methyl ester + H2O (R10121, EC 4.2.1.59). Catalysed by 3-hydroxyacyl-[acyl-carrier-protein] dehydratase: fabZ.
(9) Enoylpimeloyl-[acp] methyl ester => Pimeloyl-[acyl-carrier protein] methyl ester. Reaction R10122. No gene is listed for this step.
(10) Pimeloyl-[acyl-carrier protein] methyl ester => Pimeloyl-[acyl-carrier protein]. Reaction R09725. No gene is listed for this step.

[Further reactions]
- L-Glutamate => L-Glutamyl-tRNA(Glu). tRNA(Glu) + L-Glutamate + ATP <=> L-Glutamyl-tRNA(Glu) + Diphosphate + AMP (R05578, EC 6.1.1.24). Catalysed by nondiscriminating glutamyl-tRNA synthetase: gltX (NCTC13786_01388).
- 5-Amino-6-(5'-phospho-D-ribitylamino)uracil => 5-Amino-6-(1-D-ribitylamino)uracil. 5-Amino-6-(5'-phospho-D-ribitylamino)uracil + H2O <=> 5-Amino-6-(1-D-ribitylamino)uracil + Orthophosphate (R07280, EC 3.1.3.104). Catalysed by 5-amino-6-(5-phospho-D-ribitylamino)uracil phosphatase: yidA_2 (NCTC13786_01557).
- Riboflavin => FMN. ATP + Riboflavin <=> ADP + FMN (R00549, EC 2.7.1.26). Catalysed by riboflavin kinase / FMN adenylyltransferase: ribC (NCTC13786_00277).
- FMN => FAD. ATP + FMN <=> Diphosphate + FAD (R00161, EC 2.7.7.2). Catalysed by riboflavin kinase / FMN adenylyltransferase: ribC.
- Adenylyl-[sulfur-carrier protein] => Thiocarboxy-[sulfur-carrier protein]. [Enzyme]-S-sulfanylcysteine + Adenylyl-[sulfur-carrier protein] + Reduced acceptor <=> AMP + Thiocarboxy-[sulfur-carrier protein] + [Enzyme]-cysteine + Acceptor (R07461, EC 2.8.1.4). Catalysed by tRNA uracil 4-sulfurtransferase: thiI (NCTC13786_02036).
- 1,4-Dihydroxy-2-naphthoate + all-trans-Polyprenyl diphosphate => Demethylmenaquinol. all-trans-Polyprenyl diphosphate + 1,4-Dihydroxy-2-naphthoate <=> Demethylmenaquinol + Diphosphate + CO2 (R10757, EC 2.5.1.74). Catalysed by 1,4-dihydroxy-2-naphthoate polyprenyltransferase: NCTC13786_01082.
- Nicotinate D-ribonucleotide => Deamino-NAD+. ATP + Nicotinate D-ribonucleotide <=> Diphosphate + Deamino-NAD+ (R03005, EC 2.7.7.18). Catalysed by nicotinate-nucleotide adenylyltransferase: nadD (NCTC13786_01663).
- Deamino-NAD+ => NAD+. ATP + Deamino-NAD+ + Ammonia <=> AMP + Diphosphate + NAD+ (R00189, EC 6.3.1.5). Catalysed by NAD+ synthase: nadE (NCTC13786_01624).
- D-Fructose 6-phosphate => D-Mannose 6-phosphate. D-Mannose 6-phosphate <=> D-Fructose 6-phosphate (R00772, EC 5.3.1.8). Catalysed by mannose-6-phosphate isomerase: pmi (NCTC13786_01505).
- 7,8-Dihydroneopterin => 6-(Hydroxymethyl)-7,8-dihydropterin. 7,8-Dihydroneopterin <=> Glycolaldehyde + 6-(Hydroxymethyl)-7,8-dihydropterin (R03504, EC 4.1.2.25). Catalysed by 7,8-dihydroneopterin aldolase/epimerase/oxygenase: folQ (NCTC13786_00150).
- 6-(Hydroxymethyl)-7,8-dihydropterin => Dihydropteroate. 6-(Hydroxymethyl)-7,8-dihydropterin + 4-Aminobenzoate <=> Dihydropteroate + H2O (R03066, EC 2.5.1.15). Catalysed by dihydropteroate synthase: folP (NCTC13786_00149).
- 6-Hydroxymethyl-7,8-dihydropterin diphosphate => Dihydropteroate. 6-Hydroxymethyl-7,8-dihydropterin diphosphate + 4-Aminobenzoate <=> Diphosphate + Dihydropteroate (R03067, EC 2.5.1.15). Catalysed by dihydropteroate synthase: folP.
- Dihydropteroate => Dihydrofolate. ATP + Dihydropteroate + L-Glutamate <=> ADP + Orthophosphate + Dihydrofolate (R02237, EC 6.3.2.12, 6.3.2.17). Catalysed by dihydrofolate synthase / folylpolyglutamate synthase: folC1 (NCTC13786_00147).
- Dihydrofolate <=> Tetrahydrofolate. Tetrahydrofolate + NAD+ <=> Dihydrofolate + NADH + H+ (R00936, EC 1.5.1.3). Catalysed by dihydrofolate reductase: dyr (NCTC13786_02082).
- Dihydrofolate <=> Tetrahydrofolate. Tetrahydrofolate + NADP+ <=> Dihydrofolate + NADPH + H+ (R00939, EC 1.5.1.3). Catalysed by dihydrofolate reductase: dyr.
- D-Glucose 1-phosphate => UDP-glucose. UTP + D-Glucose 1-phosphate <=> Diphosphate + UDP-glucose (R00289, EC 2.7.7.9). Catalysed by UTP--glucose-1-phosphate uridylyltransferase: hasC (NCTC13786_01354).
- UDP-glucose => UDP-glucuronate. UDP-glucose + H2O + 2 NAD+ <=> UDP-glucuronate + 2 NADH + 2 H+ (R00286, EC 1.1.1.22). Catalysed by UDPglucose 6-dehydrogenase: hasB (NCTC13786_00136), hasB2 (NCTC13786_00335).
- beta-D-Glucuronoside => D-Glucuronate. H2O + beta-D-Glucuronoside <=> D-Glucuronate + Alcohol (R01478, EC 3.2.1.31). Catalysed by beta-glucuronidase: uidA (NCTC13786_00628).
- 2-Oxo-3-hydroxy-4-phosphobutanoate <=> O-Phospho-4-hydroxy-L-threonine. O-Phospho-4-hydroxy-L-threonine + 2-Oxoglutarate <=> 2-Oxo-3-hydroxy-4-phosphobutanoate + L-Glutamate (R05085, EC 2.6.1.52). Catalysed by phosphoserine aminotransferase: serC (NCTC13786_01751).
- 2-Dehydropantoate => (R)-Pantoate. (R)-Pantoate + NADP+ <=> 2-Dehydropantoate + NADPH + H+ (R02472, EC 1.1.1.169). Catalysed by 2-dehydropantoate 2-reductase: apbA (NCTC13786_02059).
- Thiamine => Thiamin diphosphate. ATP + Thiamine <=> AMP + Thiamin diphosphate (R00619, EC 2.7.6.2). Catalysed by thiamine pyrophosphokinase: thiN (NCTC13786_01415).
- Orotate + 5-Phospho-alpha-D-ribose 1-diphosphate => Orotidine 5'-phosphate. Orotidine 5'-phosphate + Diphosphate <=> Orotate + 5-Phospho-alpha-D-ribose 1-diphosphate (R01870, EC 2.4.2.10). Catalysed by orotate phosphoribosyltransferase: pyrE (NCTC13786_00332).
- Orotidine 5'-phosphate => UMP. Orotidine 5'-phosphate <=> UMP + CO2 (R00965, EC 4.1.1.23). Catalysed by orotidine-5'-phosphate decarboxylase: pyrF (NCTC13786_00333).
- Coenzyme F420-0 => Coenzyme F420-1. Coenzyme F420-0 + GTP + L-Glutamate <=> Coenzyme F420-1 + GDP + Orthophosphate (R09399, EC 6.3.2.31). Catalysed by coenzyme F420-0:L-glutamate ligase / coenzyme F420-1:gamma-L-glutamate ligase: NCTC13786_00130.
- Coenzyme F420-1 => Coenzyme F420. Coenzyme F420-1 + GTP + L-Glutamate <=> Coenzyme F420 + GDP + Orthophosphate (R09400, EC 6.3.2.34). Catalysed by coenzyme F420-0:L-glutamate ligase / coenzyme F420-1:gamma-L-glutamate ligase: NCTC13786_00130.
- L-Valine <=> 3-Methyl-2-oxobutanoic acid. L-Valine + 2-Oxoglutarate <=> 3-Methyl-2-oxobutanoic acid + L-Glutamate (R01214, EC 2.6.1.42). Catalysed by branched-chain amino acid aminotransferase: bcaT (NCTC13786_00322).
- Dihydrolipoylprotein => Enzyme N6-(dihydrolipoyl)lysine. Dihydrolipoylprotein + Lipoyl-carrier protein E2 <=> Glycine cleavage system H + Enzyme N6-(dihydrolipoyl)lysine (R12432, EC 2.3.1.204). Catalysed by lipoyl-[GcvH]:protein N-lipoyltransferase: lipL (NCTC13786_00249).
- Chorismate => 4-Amino-4-deoxychorismate. Chorismate + L-Glutamine <=> 4-Amino-4-deoxychorismate + L-Glutamate (R01716, EC 2.6.1.85). Catalysed by para-aminobenzoate synthetase / 4-amino-4-deoxychorismate lyase: pabB (NCTC13786_00927).
- 4-Amino-4-deoxychorismate => 4-Aminobenzoate. 4-Amino-4-deoxychorismate <=> 4-Aminobenzoate + Pyruvate (R05553, EC 4.1.3.38). Catalysed by para-aminobenzoate synthetase / 4-amino-4-deoxychorismate lyase: pabB.
- GTP => 7,8-Dihydroneopterin 3'-triphosphate. GTP + H2O <=> 7,8-Dihydroneopterin 3'-triphosphate + Formate (R00424, EC 3.5.4.16). Catalysed by GTP cyclohydrolase IA: folE (NCTC13786_00148).
- NAD+ => NADP+. ATP + NAD+ <=> ADP + NADP+ (R00104, EC 2.7.1.23). Catalysed by NAD+ kinase: ppnK (NCTC13786_00175).
- Dihydrofolate <=> Folate. Dihydrofolate + NAD+ <=> Folate + NADH + H+ (R02235, EC 1.5.1.3). Catalysed by dihydrofolate reductase: dyr.
- Folate => Tetrahydrofolate. Tetrahydrofolate + 2 NAD+ <=> Folate + 2 NADH + 2 H+ (R00937, EC 1.5.1.3). Catalysed by dihydrofolate reductase: dyr.
- Tetrahydrofolate <=> THF-L-glutamate. ATP + Tetrahydrofolate + L-Glutamate <=> ADP + Orthophosphate + THF-L-glutamate (R00942, EC 6.3.2.17). Catalysed by dihydrofolate synthase / folylpolyglutamate synthase: folC1.
- Folate => Tetrahydrofolate. Tetrahydrofolate + 2 NADP+ <=> Folate + 2 NADPH + 2 H+ (R00940, EC 1.5.1.3). Catalysed by dihydrofolate reductase: dyr.
- Dihydrofolate <=> Folate. Dihydrofolate + NADP+ <=> Folate + NADPH + H+ (R02236, EC 1.5.1.3). Catalysed by dihydrofolate reductase: dyr.
- Enzyme N6-(dihydrolipoyl)lysine <=> Enzyme N6-(lipoyl)lysine. Enzyme N6-(dihydrolipoyl)lysine + NAD+ <=> Enzyme N6-(lipoyl)lysine + NADH + H+ (R07618, EC 1.8.1.4). Catalysed by dihydrolipoyl dehydrogenase: NCTC13786_00409, lpdA (NCTC13786_00833).
- Pyridoxal <=> Pyridoxal phosphate. ATP + Pyridoxal <=> ADP + Pyridoxal phosphate (R00174, EC 2.7.1.35). Catalysed by pyridoxine kinase: pdxK1 (NCTC13786_00851).
- L-Methionine => S-Adenosyl-L-methionine. Orthophosphate + Diphosphate + S-Adenosyl-L-methionine <=> ATP + L-Methionine + H2O (R00177, EC 2.5.1.6). Catalysed by S-adenosylmethionine synthetase: metK2 (NCTC13786_00132), metK (NCTC13786_00632).
- Nicotinate => Nicotinate D-ribonucleotide. Nicotinate D-ribonucleotide + Diphosphate + ADP + Orthophosphate <=> Nicotinate + 5-Phospho-alpha-D-ribose 1-diphosphate + ATP + H2O + H+ (R01724, EC 6.3.4.21). Catalysed by nicotinate phosphoribosyltransferase: NCTC13786_01623.
- Pyridoxine <=> Pyridoxine phosphate. ATP + Pyridoxine <=> ADP + Pyridoxine phosphate (R01909, EC 2.7.1.35). Catalysed by pyridoxine kinase: pdxK1.
- L-Cysteine => [Enzyme]-S-sulfanylcysteine. [Enzyme]-cysteine + L-Cysteine <=> [Enzyme]-S-sulfanylcysteine + L-Alanine (R07460, EC 2.8.1.7). Catalysed by cysteine desulfurase: prsA2 (NCTC13786_00172), iscS (NCTC13786_02035).
- Octanoic acid => [Lipoyl-carrier protein E2]-N6-octanoyl-L-lysine. ATP + Octanoic acid + Lipoyl-carrier protein E2 <=> [Lipoyl-carrier protein E2]-N6-octanoyl-L-lysine + AMP + Diphosphate (R12429, EC 6.3.1.20). Catalysed by lipoate---protein ligase: lplJ (NCTC13786_00407).
- 7,8-Dihydrobiopterin => Tetrahydrobiopterin. Tetrahydrobiopterin + NADP+ <=> 7,8-Dihydrobiopterin + NADPH + H+ (R11765, EC 1.5.1.3). Catalysed by dihydrofolate reductase: dyr.
- THF-polyglutamate <=> THF-polyglutamate. ATP + THF-polyglutamate(n) + L-Glutamate <=> ADP + Orthophosphate + THF-polyglutamate(n+1) (R04241, EC 6.3.2.17). Catalysed by dihydrofolate synthase / folylpolyglutamate synthase: folC1.

[Other genes on the map]
- folK (NCTC13786_00151): hydroxymethylpterin pyrophosphokinase [K00950; EC 2.7.6.3]

The pathway described above: Biosynthesis of cofactors - Streptococcus pseudoporcinus
KEGG pathway spsu01240
Class: Pathway map

[Modules complete in this genome]
- Adenine ribonucleotide biosynthesis, IMP => ADP,ATP (M00049)
- Pyrimidine ribonucleotide biosynthesis, UMP => UDP/UTP,CDP/CTP (M00052)
- C1-unit interconversion, prokaryotes (M00140)
- Coenzyme A biosynthesis, pantothenate => CoA (M00120)
